# 2-Oxocarboxylic acid metabolism - Candidatus Nanosynbacter lyticus
KEGG pathway sox01210
Organism: Candidatus Nanosynbacter lyticus (Prokaryotes > Bacteria > Bacteria incertae sedis > Nanosynbacter)
The steps and any description are KEGG's general ones. This genome's genes are matched to them by orthology.
Class: Pathway map

## Reactions
  L-Glutamate => N-Acetyl-L-glutamate. Acetyl-CoA + L-Glutamate <=> CoA + N-Acetyl-L-glutamate (R00259, EC 2.3.1.1). Catalysed by N-acetylglutamate synthase: TM7x_01515.
